A KEGG organism pathway
Organism: Neisseria meningitidis FAM18 (serogroup C) (Prokaryotes > Bacteria > Betaproteobacteria > Neisseria)
Derived from the reference map by orthology, which does not show that the pathway is active here.

Reactions
5-Oxopentanoate <=> Glutarate. 5-Oxopentanoate + NAD+ + H2O <=> Glutarate + NADH + H+ (R02401, EC 1.2.1.20). Catalysed by succinate-semialdehyde dehydrogenase / glutarate-semialdehyde dehydrogenase: gabD (NMC1423).
[Dihydrolipoyllysine-residue succinyltransferase] S-glutaryldihydrolipoyllysine => Glutaryl-CoA. Glutaryl-CoA + Enzyme N6-(dihydrolipoyl)lysine <=> CoA + [Dihydrolipoyllysine-residue succinyltransferase] S-glutaryldihydrolipoyllysine (R02571, EC 2.3.1.61). Catalysed by 2-oxoglutarate dehydrogenase E2 component (dihydrolipoamide succinyltransferase): sucB (NMC0932).
Enzyme N6-(dihydrolipoyl)lysine => Enzyme N6-(lipoyl)lysine. Enzyme N6-(dihydrolipoyl)lysine + NAD+ <=> Enzyme N6-(lipoyl)lysine + NADH + H+ (R07618, EC 1.8.1.4). Catalysed by dihydrolipoyl dehydrogenase: lpdA2 (NMC0924), lpdA3 (NMC0933), lpdA (NMC1280).

The pathway described above: Lysine degradation - Neisseria meningitidis FAM18 (serogroup C)
KEGG pathway nmc00310
Class: Metabolism > Amino acid metabolism
